trans-4-hydroxy-L-proline degradation I in an organism or community that the file does not name
Subsystem of filtered-Reactions.tbl (DriesClose/Validation-PaRMMoSaHN), a genome-scale metabolic model of an organism or community that the file does not name. It holds 3 reactions and 7 genes.

1. 4-hydroxy-2-oxoglutarate glyoxylate-lyase (pyruvate-forming), EC 4.1.3.16, 4.1.2.1, 4.1.2.31
   4-Hydroxy-2-oxoglutarate <=> Pyruvate + Glyoxalate  (cytosol)
   Genes: NOEMGP_12775
   KEGG R00470; MetaNetX MNXR97219

2. D-4-Hydroxy-2-oxoglutarate glyoxylate-lyase, EC 4.1.1.112, 4.1.1.3, 7.2.4.2
   (2R)-2-hydroxy-4-oxopentanedioate <=> Pyruvate + Glyoxalate  (cytosol)
   Genes: NOEMGP_03755 or NOEMGP_09870 or NOEMGP_18310 or NOEMGP_12775

3. L-erythro-4-Hydroxyglutamate:2-oxoglutarate aminotransferase, EC 2.6.1.1
   2-Oxoglutarate + (2S,4R)-2-amino-4-hydroxypentanedioate <=> L-Glutamate + (2R)-2-hydroxy-4-oxopentanedioate  (cytosol)
   Genes: NOEMGP_10650 or NOEMGP_12130 or NOEMGP_22015